Cardiolipin Biosynthesis CL(16:0/16:1(9Z)/14:0/20:4(5Z,8Z,11Z,14Z)) (SMP0664151)

Organism: Rattus norvegicus
Category: Metabolite Pathway / Metabolic
Propagated by homology from SMP0223637

Summary:
Cardiolipin (CL) is an important component of the inner mitochondrial membrane where it constitutes about 20% of the total lipid composition. It is essential for the optimal function of numerous enzymes that are involved in mitochondrial energy metabolism (Wikipedia). Cardiolipin biosynthesis occurs mainly in the mitochondria, but there also exists an alternative synthesis route for CDP-diacylglycerol that takes place in the endoplasmic reticulum. This second route may supplement this pathway. All membrane-localized enzymes are coloured dark green in the image. First, dihydroxyacetone phosphate (or glycerone phosphate) from glycolysis is used by the cytosolic enzyme glycerol-3-phosphate dehydrogenase [NAD(+)] to synthesize sn-glycerol 3-phosphate. Second, the mitochondrial outer membrane enzyme glycerol-3-phosphate acyltransferase esterifies an acyl-group to the sn-1 position of sn-glycerol 3-phosphate to form 1-acyl-sn-glycerol 3-phosphate (lysophosphatidic acid or LPA). Third, the enzyme 1-acyl-sn-glycerol-3-phosphate acyltransferase converts LPA into phosphatidic acid (PA or 1,2-diacyl-sn-glycerol 3-phosphate) by esterifying an acyl-group to the sn-2 position of the glycerol backbone. PA is then transferred to the inner mitochondrial membrane to continue cardiolipin synthesis. Fourth, magnesium-dependent phosphatidate cytidylyltransferase catalyzes the conversion of PA into CDP-diacylglycerol. Fifth, CDP-diacylglycerol--glycerol-3-phosphate 3-phosphatidyltransferase synthesizes phosphatidylglycerophosphate (PGP). Sixth, phosphatidylglycerophosphatase and protein-tyrosine phosphatase dephosphorylates PGP to form phosphatidylglycerol (PG). Last, cardiolipin synthase catalyzes the synthesis of cardiolipin by transferring a phosphatidyl group from a second CDP-diacylglycerol to PG. It requires a divalent metal cation cofactor.

References:
PMID 15057822, PMID 22673903, PMID 15489334, PMID 15632090